Mergem of iABA974 (mergem v1.1.0) (AzizBenA/iABA974_SoF1_GEM): Tryptophan metabolism
Organism: an organism or community that the file does not name
3 reactions and 6 genes.
The model file names no subsystems; reactions are grouped by the subsystem or pathway that their identifiers have in BiGG, VMH, KEGG or MetaCyc, so a group may be only a fragment of its pathway.

- H2O + Indole 3 acetaldehyde + NAD+ -> 2 H+ + Indole 3 acetate + NADH in the cytosol. Aldehyde dehydrogenase (indole-3-acetaldehyde, NAD) (EC 1.2.1.3), encoded by AAFOLC_02270 or AAFOLC_10255 or AAFOLC_17480 or AAFOLC_20965.
- 2 Oxoadipate + CoA + NAD+ -> CO2 + Glutaryl-CoA mitochondria + NADH in the cytosol. ODH2E (EC 1.2.4.2, 1.8.1.4, 2.3.1.61, 1.2.1.105, 1.2.1.52), encoded by AAFOLC_06715.
- 2-Oxoglutarate + L-Tryptophan <-> L-Glutamate + Indolepyruvate in the cytosol. Tryptophan transaminase (EC 2.6.1.27), encoded by AAFOLC_05700.

Genes: AAFOLC_02270, AAFOLC_10255, AAFOLC_17480, AAFOLC_20965, AAFOLC_06715, AAFOLC_05700